Pathway: Caprolactam degradation - Streptomyces sp. CA-256286
KEGG pathway stcz00930
Organism: Streptomyces sp. CA-256286 (Prokaryotes > Bacteria > Actinomycetota > Streptomyces)
The steps and any description are KEGG's general ones. This genome's genes are matched to them by orthology.
Only part of this genome's gene assignments is listed here.
Class: Metabolism > Xenobiotics biodegradation and metabolism

Reactions:
  5-Carboxy-2-pentenoyl-CoA => (3S)-3-Hydroxyadipyl-CoA. 5-Carboxy-2-pentenoyl-CoA + H2O <=> (3S)-3-Hydroxyadipyl-CoA (R06942, EC 4.2.1.17). Catalysed by enoyl-CoA hydratase: JHY03_50660, JHY03_59450; 3-hydroxyacyl-CoA dehydrogenase / enoyl-CoA hydratase / 3-hydroxybutyryl-CoA epimerase: JHY03_61940.
  (3S)-3-Hydroxyadipyl-CoA => 3-Oxoadipyl-CoA. (3S)-3-Hydroxyadipyl-CoA + NAD+ <=> 3-Oxoadipyl-CoA + NADH + H+ (R06941, EC 1.1.1.35). Catalysed by 3-hydroxyacyl-CoA dehydrogenase / enoyl-CoA hydratase / 3-hydroxybutyryl-CoA epimerase: JHY03_61940.
